Streptococcus_danieliae_DSM22233.comb (thh32/MiMiC2): platensimycin biosynthesis
Organism: Streptococcus danieliae
18 reactions and 1 gene.
The model file names no subsystems; reactions are grouped by the subsystem or pathway that their identifiers have in BiGG, VMH, KEGG or MetaCyc, so a group may be only a fragment of its pathway.

1. acetyl-CoA C-acyltransferase, putative / 3-ketoacyl-CoA thiolase, putative (rxn03288_c0), EC 2.3.1.16
   CoA + 3alpha,7alpha-Dihydroxy-5beta-24-oxocholestanoyl-CoA → Propionyl-CoA + Chenodeoxyglycocholoyl-CoA  (cytosol)
   Genes: NODE_26_length_3378_cov_1.158134_1367_396

2. acetyl-CoA:propanoyl-CoA 2-C-acetyltransferase (rxn00676_c0), EC 2.3.1.16
   Acetyl-CoA + Propionyl-CoA ⇌ CoA + 2-Methylacetoacetyl-CoA  (cytosol)
   Genes: NODE_26_length_3378_cov_1.158134_1367_396

3. rxn03796 (rxn03796_c0), EC 2.3.1.16
   CoA + Benzoyl acetyl-CoA ⇌ H+ + Acetyl-CoA + Benzoyl-CoA  (cytosol)
   Genes: NODE_26_length_3378_cov_1.158134_1367_396

4. butanoyl-CoA:acetyl-CoA C-butanoyltransferase (rxn00874_c0), EC 2.3.1.16, 2.3.1.9
   Acetyl-CoA + Butyryl-CoA ⇌ CoA + 3-Oxohexanoyl-CoA  (cytosol)
   Genes: NODE_26_length_3378_cov_1.158134_1367_396

5. Octanoyl-CoA:acetyl-CoA C-acyltransferase (rxn02680_c0), EC 2.3.1.16
   Acetyl-CoA + Octanoyl-CoA ⇌ CoA + 3-Oxodecanoyl-CoA  (cytosol)
   Genes: NODE_26_length_3378_cov_1.158134_1367_396

6. myristoyl-CoA:acetylCoA C-myristoyltransferase (rxn02804_c0), EC 2.3.1.16
   Acetyl-CoA + Myristoyl-CoA ⇌ CoA + 3-Oxopalmitoyl-CoA  (cytosol)
   Genes: NODE_26_length_3378_cov_1.158134_1367_396

7. Decanoyl-CoA:acetyl-CoA C-acyltransferase (rxn03243_c0), EC 2.3.1.16
   Acetyl-CoA + Decanoyl-CoA ⇌ CoA + 3-Oxododecanoyl-CoA  (cytosol)
   Genes: NODE_26_length_3378_cov_1.158134_1367_396

8. Hexanoyl-CoA:acetyl-CoA C-acyltransferase (rxn03248_c0), EC 2.3.1.16
   Acetyl-CoA + Hexanoyl-CoA ⇌ CoA + 3-Oxooctanoyl-CoA  (cytosol)
   Genes: NODE_26_length_3378_cov_1.158134_1367_396

9. Acyl-CoA:acetyl-CoA C-acyltransferase (rxn05831_c0), EC 2.3.1.16
   Acetyl-CoA + Acyl-CoA ⇌ CoA + 3-Oxoacyl-CoA  (cytosol)
   Genes: NODE_26_length_3378_cov_1.158134_1367_396

10. Lauroyl-CoA:acetyl-CoA C-acyltransferase (rxn06510_c0), EC 2.3.1.16
   Acetyl-CoA + Lauroyl-CoA ⇌ CoA + 3-Oxotetradecanoyl-CoA  (cytosol)
   Genes: NODE_26_length_3378_cov_1.158134_1367_396

11. rxn07681 (rxn07681_c0), EC 2.3.1.16
   Acetyl-CoA + OPC6-CoA ⇌ CoA + 3-Oxo-OPC8-CoA  (cytosol)
   Genes: NODE_26_length_3378_cov_1.158134_1367_396

12. rxn07685 (rxn07685_c0), EC 2.3.1.16
   Acetyl-CoA + OPC4-CoA ⇌ CoA + 3-Oxo-OPC6-CoA  (cytosol)
   Genes: NODE_26_length_3378_cov_1.158134_1367_396

13. rxn07689 (rxn07689_c0), EC 2.3.1.16
   Acetyl-CoA + (+)-7-Isojasmonic acid CoA ⇌ CoA + 3-Oxo-OPC4-CoA  (cytosol)
   Genes: NODE_26_length_3378_cov_1.158134_1367_396

14. rxn07727 (rxn07727_c0), EC 2.3.1.16
   Acetyl-CoA + (4Z,7Z,10Z,13Z,16Z,19Z)-Docosahexaenoyl-CoA ⇌ CoA + (6Z,9Z,12Z,15Z,18Z,21Z)-3-Oxotetracosahexa-6,9,12,15,18,21-enoyl-CoA  (cytosol)
   Genes: NODE_26_length_3378_cov_1.158134_1367_396

15. rxn07743 (rxn07743_c0), EC 2.3.1.16
   Acetyl-CoA + (4Z,7Z,10Z,13Z,16Z)-Docosapentaenoyl-CoA ⇌ CoA + (6Z,9Z,12Z,15Z,18Z)-3-Oxotetracosapenta-6,9,12,15,18-enoyl-CoA  (cytosol)
   Genes: NODE_26_length_3378_cov_1.158134_1367_396

16. 7-methyl-3-oxo-6-octenoyl-CoA:acetyl-CoA C-acyltransferase (rxn07880_c0), EC 2.3.1.16
   CoA + 7-Methyl-3-oxo-6-octenoyl-CoA ⇌ Acetyl-CoA + 5-Methylhex-4-enoyl-CoA  (cytosol)
   Genes: NODE_26_length_3378_cov_1.158134_1367_396

17. 3-methylcrotonyl-CoA:acetyl-CoA C-acyltransferase (rxn07884_c0), EC 2.3.1.16
   CoA + 5-Methyl-3-oxo-4-hexenoyl-CoA ⇌ H+ + Acetyl-CoA + Dimethylacryloyl-CoA  (cytosol)
   Genes: NODE_26_length_3378_cov_1.158134_1367_396

18. 3-ketoacyl-CoA thiolase (rxn08767_c0), EC 2.3.1.16
   CoA + 3-Oxostearoyl-CoA → H+ + Acetyl-CoA + Palmitoyl-CoA  (cytosol)
   Genes: NODE_26_length_3378_cov_1.158134_1367_396